# Vitamin B6 metabolism - Bdellovibrio sp. ZAP7
KEGG pathway bdz00750
Organism: Bdellovibrio sp. ZAP7 (Prokaryotes > Bacteria > Bdellovibrionota > Bdellovibrio)
Genes are placed on KEGG's reference pathway by orthology. The organism may not use every step.
Class: Metabolism > Metabolism of cofactors and vitamins

## Pyridoxal phosphate biosynthesis, erythrose-4P => pyridoxal-P (module M00124, partly present)
(1) D-Erythrose 4-phosphate <=> 4-Phospho-D-erythronate. Reaction R01825. No gene is listed for this step.
(2) 4-Phospho-D-erythronate <=> 2-Oxo-3-hydroxy-4-phosphobutanoate. Reaction R04210. No gene is listed for this step.
(3) 2-Oxo-3-hydroxy-4-phosphobutanoate <=> O-Phospho-4-hydroxy-L-threonine. Reaction R05085. No gene is listed for this step.
(4) O-Phospho-4-hydroxy-L-threonine => 2-Amino-3-oxo-4-phosphonooxybutyrate. O-Phospho-4-hydroxy-L-threonine + NAD+ <=> 2-Amino-3-oxo-4-phosphonooxybutyrate + NADH + H+ (R05681, EC 1.1.1.262). Catalysed by 4-hydroxythreonine-4-phosphate dehydrogenase: DOM22_00065.
(5) 2-Amino-3-oxo-4-phosphonooxybutyrate => 3-Amino-2-oxopropyl phosphate. 2-Amino-3-oxo-4-phosphonooxybutyrate <=> 3-Amino-2-oxopropyl phosphate + CO2 (R07406, EC 1.1.1.262). Catalysed by 4-hydroxythreonine-4-phosphate dehydrogenase: DOM22_00065.
(6) 3-Amino-2-oxopropyl phosphate => Pyridoxine phosphate. 3-Amino-2-oxopropyl phosphate + 1-Deoxy-D-xylulose 5-phosphate <=> Pyridoxine phosphate + Orthophosphate + 2 H2O (R05838, EC 2.6.99.2). Catalysed by pyridoxine 5-phosphate synthase: DOM22_10680.
(7) Pyridoxine phosphate => Pyridoxal phosphate. Pyridoxine phosphate + Oxygen <=> Hydrogen peroxide + Pyridoxal phosphate (R00278, EC 1.4.3.5). Catalysed by pyridoxamine 5'-phosphate oxidase: pdxH (DOM22_13665).

## Further reactions
* Pyridoxine <=> Pyridoxal. Pyridoxine + Oxygen <=> Pyridoxal + Hydrogen peroxide (R01711, EC 1.4.3.5). Catalysed by pyridoxamine 5'-phosphate oxidase: pdxH.
* Pyridoxamine phosphate => Pyridoxal phosphate. Pyridoxamine phosphate + H2O + Oxygen <=> Pyridoxal phosphate + Ammonia + Hydrogen peroxide (R00277, EC 1.4.3.5). Catalysed by pyridoxamine 5'-phosphate oxidase: pdxH.
* Pyridoxamine <=> Pyridoxal. Pyridoxamine + H2O + Oxygen <=> Pyridoxal + Ammonia + Hydrogen peroxide (R01710, EC 1.4.3.5). Catalysed by pyridoxamine 5'-phosphate oxidase: pdxH.
